blankName (saracardoso/Metabolic_Models): Keratan sulfate biosynthesis
Organism: Homo sapiens
59 reactions and 22 genes.

1. MAR07335, EC 2.4.99.6
   CMP-N-acetylneuraminate + l2fn2m2masn → CMP + H+ + keratan sulfate I biosynthesis, precursor 1  (Golgi apparatus)
   Genes: ST3GAL4 or ST3GAL3 Closed in the default model.

2. MAR07336
   keratan sulfate I biosynthesis, precursor 1 + UDP-N-acetylglucosamine → H+ + keratan sulfate I biosynthesis, precursor 2 + UDP  (Golgi apparatus)
   Genes: B3GNT7 or B3GNT2 or B4GAT1 or QTGAL or B3GNT4 or B3GNT8 or B3GNT3 Closed in the default model.

3. MAR07337
   keratan sulfate I biosynthesis, precursor 2 + UDP-galactose → H+ + keratan sulfate I biosynthesis, precursor 3 + UDP  (Golgi apparatus)
   Genes: B4GALT1 or B4GALT2 or B4GALT5 or B4GALT3 Closed in the default model.

4. MAR07338
   keratan sulfate I biosynthesis, precursor 3 + UDP-N-acetylglucosamine → H+ + keratan sulfate I biosynthesis, precursor 4 + UDP  (Golgi apparatus)
   Genes: B3GNT7 or B3GNT2 or B4GAT1 or QTGAL or B3GNT4 or B3GNT8 or B3GNT3 Closed in the default model.

5. MAR07339, EC 2.8.2.-
   keratan sulfate I biosynthesis, precursor 4 + PAPS → H+ + keratan sulfate I biosynthesis, precursor 5 + PAP  (Golgi apparatus)
   Genes: CHST5 or CHST4 or CHST2 or CHST6 Closed in the default model.

6. MAR07340
   keratan sulfate I biosynthesis, precursor 5 + UDP-galactose → H+ + keratan sulfate I biosynthesis, precursor 6 + UDP  (Golgi apparatus)
   Genes: B4GALT1 or B4GALT2 or B4GALT5 or B4GALT3 Closed in the default model.

7. MAR07341
   keratan sulfate I biosynthesis, precursor 6 + UDP-N-acetylglucosamine → H+ + keratan sulfate I biosynthesis, precursor 7 + UDP  (Golgi apparatus)
   Genes: B3GNT7 or B3GNT2 or B4GAT1 or QTGAL or B3GNT4 or B3GNT8 or B3GNT3 Closed in the default model.

8. MAR07342, EC 2.8.2.-
   keratan sulfate I biosynthesis, precursor 7 + PAPS → H+ + keratan sulfate I biosynthesis, precursor 8 + PAP  (Golgi apparatus)
   Genes: CHST5 or CHST4 or CHST2 or CHST6 Closed in the default model.

9. MAR07343
   keratan sulfate I biosynthesis, precursor 8 + UDP-galactose → H+ + keratan sulfate I biosynthesis, precursor 9 + UDP  (Golgi apparatus)
   Genes: B4GALT1 or B4GALT2 or B4GALT5 or B4GALT3 Closed in the default model.

10. MAR07344
   keratan sulfate I biosynthesis, precursor 9 + UDP-N-acetylglucosamine → H+ + keratan sulfate I biosynthesis, precursor 10 + UDP  (Golgi apparatus)
   Genes: B3GNT7 or B3GNT2 or B4GAT1 or QTGAL or B3GNT4 or B3GNT8 or B3GNT3 Closed in the default model.

11. MAR07345, EC 2.8.2.-
   keratan sulfate I biosynthesis, precursor 10 + PAPS → H+ + keratan sulfate I biosynthesis, precursor 11 + PAP  (Golgi apparatus)
   Genes: CHST5 or CHST4 or CHST2 or CHST6 Closed in the default model.

12. MAR07346
   keratan sulfate I biosynthesis, precursor 11 + UDP-galactose → H+ + keratan sulfate I biosynthesis, precursor 12 + UDP  (Golgi apparatus)
   Genes: B4GALT1 or B4GALT2 or B4GALT5 or B4GALT3 Closed in the default model.

13. MAR07347
   keratan sulfate I biosynthesis, precursor 12 + UDP-N-acetylglucosamine → H+ + keratan sulfate I biosynthesis, precursor 13 + UDP  (Golgi apparatus)
   Genes: B3GNT7 or B3GNT2 or B4GAT1 or QTGAL or B3GNT4 or B3GNT8 or B3GNT3 Closed in the default model.

14. MAR07348, EC 2.8.2.-
   keratan sulfate I biosynthesis, precursor 13 + PAPS → H+ + keratan sulfate I biosynthesis, precursor 14 + PAP  (Golgi apparatus)
   Genes: CHST5 or CHST4 or CHST2 or CHST6 Closed in the default model.

15. MAR07349
   keratan sulfate I biosynthesis, precursor 14 + UDP-galactose → H+ + keratan sulfate I biosynthesis, precursor 15 + UDP  (Golgi apparatus)
   Genes: B4GALT1 or B4GALT2 or B4GALT5 or B4GALT3 Closed in the default model.

16. MAR07350
   keratan sulfate I biosynthesis, precursor 15 + UDP-N-acetylglucosamine → H+ + keratan sulfate I biosynthesis, precursor 16 + UDP  (Golgi apparatus)
   Genes: B3GNT7 or B3GNT2 or B4GAT1 or QTGAL or B3GNT4 or B3GNT8 or B3GNT3 Closed in the default model.

17. MAR07351, EC 2.8.2.-
   keratan sulfate I biosynthesis, precursor 16 + PAPS → H+ + keratan sulfate I biosynthesis, precursor 17 + PAP  (Golgi apparatus)
   Genes: CHST5 or CHST4 or CHST2 or CHST6 Closed in the default model.

18. MAR07352
   keratan sulfate I biosynthesis, precursor 17 + UDP-galactose → H+ + keratan sulfate I biosynthesis, precursor 18 + UDP  (Golgi apparatus)
   Genes: B4GALT1 or B4GALT2 or B4GALT5 or B4GALT3 Closed in the default model.

19. MAR07353
   keratan sulfate I biosynthesis, precursor 18 + UDP-N-acetylglucosamine → H+ + keratan sulfate I biosynthesis, precursor 19 + UDP  (Golgi apparatus)
   Genes: B3GNT7 or B3GNT2 or B4GAT1 or QTGAL or B3GNT4 or B3GNT8 or B3GNT3 Closed in the default model.

20. MAR07354, EC 2.8.2.-
   keratan sulfate I biosynthesis, precursor 19 + PAPS → H+ + keratan sulfate I biosynthesis, precursor 20 + PAP  (Golgi apparatus)
   Genes: CHST5 or CHST4 or CHST2 or CHST6 Closed in the default model.

21. MAR07355
   keratan sulfate I biosynthesis, precursor 20 + UDP-galactose → H+ + keratan sulfate I biosynthesis, precursor 21 + UDP  (Golgi apparatus)
   Genes: B4GALT1 or B4GALT2 or B4GALT5 or B4GALT3 Closed in the default model.

22. MAR07356
   keratan sulfate I biosynthesis, precursor 21 + UDP-N-acetylglucosamine → H+ + keratan sulfate I biosynthesis, precursor 22 + UDP  (Golgi apparatus)
   Genes: B3GNT7 or B3GNT2 or B4GAT1 or QTGAL or B3GNT4 or B3GNT8 or B3GNT3 Closed in the default model.

23. MAR07357, EC 2.8.2.-
   keratan sulfate I biosynthesis, precursor 22 + PAPS → H+ + keratan sulfate I biosynthesis, precursor 23 + PAP  (Golgi apparatus)
   Genes: CHST5 or CHST4 or CHST2 or CHST6 Closed in the default model.

24. MAR07358
   keratan sulfate I biosynthesis, precursor 23 + UDP-galactose → H+ + keratan sulfate I biosynthesis, precursor 24 + UDP  (Golgi apparatus)
   Genes: B4GALT1 or B4GALT2 or B4GALT5 or B4GALT3 Closed in the default model.

25. MAR07359
   keratan sulfate I biosynthesis, precursor 24 + UDP-N-acetylglucosamine → H+ + keratan sulfate I biosynthesis, precursor 25 + UDP  (Golgi apparatus)
   Genes: B3GNT7 or B3GNT2 or B4GAT1 or QTGAL or B3GNT4 or B3GNT8 or B3GNT3 Closed in the default model.

26. MAR07360, EC 2.8.2.-
   keratan sulfate I biosynthesis, precursor 25 + PAPS → H+ + keratan sulfate I biosynthesis, precursor 26 + PAP  (Golgi apparatus)
   Genes: CHST5 or CHST4 or CHST2 or CHST6 Closed in the default model.

27. MAR07361
   keratan sulfate I biosynthesis, precursor 26 + UDP-galactose → H+ + keratan sulfate I biosynthesis, precursor 27 + UDP  (Golgi apparatus)
   Genes: B4GALT1 or B4GALT2 or B4GALT5 or B4GALT3 Closed in the default model.

28. MAR07362
   keratan sulfate I biosynthesis, precursor 27 + UDP-N-acetylglucosamine → H+ + keratan sulfate I biosynthesis, precursor 28 + UDP  (Golgi apparatus)
   Genes: B3GNT7 or B3GNT2 or B4GAT1 or QTGAL or B3GNT4 or B3GNT8 or B3GNT3 Closed in the default model.

29. MAR07363, EC 2.8.2.-
   keratan sulfate I biosynthesis, precursor 28 + PAPS → H+ + keratan sulfate I biosynthesis, precursor 29 + PAP  (Golgi apparatus)
   Genes: CHST5 or CHST4 or CHST2 or CHST6 Closed in the default model.

30. MAR07364
   keratan sulfate I biosynthesis, precursor 29 + UDP-galactose → H+ + keratan sulfate I biosynthesis, precursor 30 + UDP  (Golgi apparatus)
   Genes: B4GALT1 or B4GALT2 or B4GALT5 or B4GALT3 Closed in the default model.

31. MAR07365
   keratan sulfate I biosynthesis, precursor 30 + UDP-N-acetylglucosamine → H+ + keratan sulfate I biosynthesis, precursor 31 + UDP  (Golgi apparatus)
   Genes: B3GNT7 or B3GNT2 or B4GAT1 or QTGAL or B3GNT4 or B3GNT8 or B3GNT3 Closed in the default model.

32. MAR07366, EC 2.8.2.-
   keratan sulfate I biosynthesis, precursor 31 + PAPS → H+ + keratan sulfate I biosynthesis, precursor 32 + PAP  (Golgi apparatus)
   Genes: CHST5 or CHST4 or CHST2 or CHST6 Closed in the default model.

33. MAR07367
   keratan sulfate I biosynthesis, precursor 32 + UDP-galactose → H+ + keratan sulfate I biosynthesis, precursor 33 + UDP  (Golgi apparatus)
   Genes: B4GALT1 or B4GALT2 or B4GALT5 or B4GALT3 Closed in the default model.

34. MAR07368
   keratan sulfate I biosynthesis, precursor 33 + UDP-N-acetylglucosamine → H+ + keratan sulfate I biosynthesis, precursor 34 + UDP  (Golgi apparatus)
   Genes: B3GNT7 or B3GNT2 or B4GAT1 or QTGAL or B3GNT4 or B3GNT8 or B3GNT3 Closed in the default model.

35. MAR07369, EC 2.8.2.-
   keratan sulfate I biosynthesis, precursor 34 + PAPS → H+ + keratan sulfate I biosynthesis, precursor 35 + PAP  (Golgi apparatus)
   Genes: CHST5 or CHST4 or CHST2 or CHST6 Closed in the default model.

36. MAR07370
   keratan sulfate I biosynthesis, precursor 35 + UDP-galactose → H+ + keratan sulfate I biosynthesis, precursor 36 + UDP  (Golgi apparatus)
   Genes: B4GALT1 or B4GALT2 or B4GALT5 or B4GALT3 Closed in the default model.

37. MAR07371, EC 2.8.2.17, 2.8.2.21
   keratan sulfate I biosynthesis, precursor 36 + PAPS → H+ + keratan sulfate I + PAP  (Golgi apparatus)
   Genes: CHST3 or CHST7 or CHST1 Closed in the default model.

38. MAR07442, EC 2.4.99.4
   CMP-N-acetylneuraminate + core 2 → CMP + H+ + keratan sulfate II biosynthesis, precursor 1  (Golgi apparatus)
   Genes: ST3GAL1 or ST3GAL4 or ST3GAL2

39. MAR07443
   keratan sulfate II biosynthesis, precursor 1 + UDP-galactose → H+ + keratan sulfate II biosynthesis, precursor 2 + UDP  (Golgi apparatus)
   Genes: B4GALT1 or B4GALT2 or B4GALT5 or B4GALT3

40. MAR07444
   keratan sulfate II biosynthesis, precursor 2 + UDP-N-acetylglucosamine → H+ + keratan sulfate II biosynthesis, precursor 3 + UDP  (Golgi apparatus)
   Genes: B3GNT7 or B3GNT2 or B4GAT1 or QTGAL or B3GNT4 or B3GNT8 or B3GNT3

41. MAR07445
   keratan sulfate II biosynthesis, precursor 3 + UDP-galactose → H+ + keratan sulfate II biosynthesis, precursor 4 + UDP  (Golgi apparatus)
   Genes: B4GALT1 or B4GALT2 or B4GALT5 or B4GALT3

42. MAR07446
   keratan sulfate II biosynthesis, precursor 4 + UDP-N-acetylglucosamine → H+ + keratan sulfate II biosynthesis, precursor 5 + UDP  (Golgi apparatus)
   Genes: B3GNT7 or B3GNT2 or B4GAT1 or QTGAL or B3GNT4 or B3GNT8 or B3GNT3

43. MAR07447, EC 2.8.2.-
   keratan sulfate II biosynthesis, precursor 5 + PAPS → H+ + keratan sulfate II biosynthesis, precursor 6 + PAP  (Golgi apparatus)
   Genes: CHST5 or CHST4 or CHST2 or CHST6

44. MAR07448
   keratan sulfate II biosynthesis, precursor 6 + UDP-galactose → H+ + keratan sulfate II biosynthesis, precursor 7 + UDP  (Golgi apparatus)
   Genes: B4GALT1 or B4GALT2 or B4GALT5 or B4GALT3

45. MAR07449
   keratan sulfate II biosynthesis, precursor 7 + UDP-N-acetylglucosamine → H+ + keratan sulfate II biosynthesis, precursor 8 + UDP  (Golgi apparatus)
   Genes: B3GNT7 or B3GNT2 or B4GAT1 or QTGAL or B3GNT4 or B3GNT8 or B3GNT3

46. MAR07450, EC 2.8.2.-
   keratan sulfate II biosynthesis, precursor 8 + PAPS → H+ + keratan sulfate II biosynthesis, precursor 9 + PAP  (Golgi apparatus)
   Genes: CHST5 or CHST4 or CHST2 or CHST6

47. MAR07451
   keratan sulfate II biosynthesis, precursor 9 + UDP-galactose → H+ + keratan sulfate II biosynthesis, precursor 10 + UDP  (Golgi apparatus)
   Genes: B4GALT1 or B4GALT2 or B4GALT5 or B4GALT3

48. MAR07452, EC 2.8.2.17, 2.8.2.21
   keratan sulfate II biosynthesis, precursor 10 + PAPS → H+ + keratan sulfate II (core 2-linked) + PAP  (Golgi apparatus)
   Genes: CHST3 or CHST7 or CHST1

49. MAR07471
   core 4 + 2 UDP-galactose → 2 H+ + keratan sulfate II (core 4-linked), biosynthesis, precursor 1 + 2 UDP  (Golgi apparatus)
   Genes: B4GALT1 or B4GALT2 or B4GALT5 or B4GALT3

50. MAR07472, EC 2.4.99.4
   CMP-N-acetylneuraminate + keratan sulfate II (core 4-linked), biosynthesis, precursor 1 → CMP + H+ + keratan sulfate II (core 4-linked), biosynthesis, precursor 2  (Golgi apparatus)
   Genes: ST3GAL1 or ST3GAL4 or ST3GAL2

51. MAR07473
   keratan sulfate II (core 4-linked), biosynthesis, precursor 2 + UDP-N-acetylglucosamine → H+ + keratan sulfate II (core 4-linked), biosynthesis, precursor 3 + UDP  (Golgi apparatus)
   Genes: B3GNT7 or B3GNT2 or B4GAT1 or QTGAL or B3GNT4 or B3GNT8 or B3GNT3

52. MAR07474
   keratan sulfate II (core 4-linked), biosynthesis, precursor 3 + UDP-galactose → H+ + keratan sulfate II (core 4-linked), biosynthesis, precursor 4 + UDP  (Golgi apparatus)
   Genes: B4GALT1 or B4GALT2 or B4GALT5 or B4GALT3

53. MAR07475
   keratan sulfate II (core 4-linked), biosynthesis, precursor 4 + UDP-N-acetylglucosamine → H+ + keratan sulfate II (core 4-linked), biosynthesis, precursor 5 + UDP  (Golgi apparatus)
   Genes: B3GNT7 or B3GNT2 or B4GAT1 or QTGAL or B3GNT4 or B3GNT8 or B3GNT3

54. MAR07476, EC 2.8.2.-
   keratan sulfate II (core 4-linked), biosynthesis, precursor 5 + PAPS → H+ + keratan sulfate II (core 4-linked), biosynthesis, precursor 6 + PAP  (Golgi apparatus)
   Genes: CHST5 or CHST4 or CHST2 or CHST6

55. MAR07477
   keratan sulfate II (core 4-linked), biosynthesis, precursor 6 + UDP-galactose → H+ + keratan sulfate II (core 4-linked), biosynthesis, precursor 7 + UDP  (Golgi apparatus)
   Genes: B4GALT1 or B4GALT2 or B4GALT5 or B4GALT3

56. MAR07478
   keratan sulfate II (core 4-linked), biosynthesis, precursor 7 + UDP-N-acetylglucosamine → H+ + keratan sulfate II (core 4-linked), biosynthesis, precursor 8 + UDP  (Golgi apparatus)
   Genes: B3GNT7 or B3GNT2 or B4GAT1 or QTGAL or B3GNT4 or B3GNT8 or B3GNT3

57. MAR07479, EC 2.8.2.-
   keratan sulfate II (core 4-linked), biosynthesis, precursor 8 + PAPS → H+ + keratan sulfate II (core 4-linked), biosynthesis, precursor 9 + PAP  (Golgi apparatus)
   Genes: CHST5 or CHST4 or CHST2 or CHST6

58. MAR07480
   keratan sulfate II (core 4-linked), biosynthesis, precursor 9 + UDP-galactose → H+ + keratan sulfate II (core 4-linked), biosynthesis, precursor 10 + UDP  (Golgi apparatus)
   Genes: B4GALT1 or B4GALT2 or B4GALT5 or B4GALT3

59. MAR07481, EC 2.8.2.17, 2.8.2.21
   keratan sulfate II (core 4-linked), biosynthesis, precursor 10 + PAPS → H+ + keratan sulfate II (core 4-linked) + PAP  (Golgi apparatus)
   Genes: CHST3 or CHST7 or CHST1

Genes: ST3GAL4, ST3GAL3, B3GNT7, B3GNT2, B4GAT1, QTGAL, B3GNT4, B3GNT8, B3GNT3, B4GALT1, B4GALT2, B4GALT5, B4GALT3, CHST5, CHST4, CHST2, CHST6, CHST3, CHST7, CHST1, ST3GAL1, ST3GAL2